Selenocompound metabolism - Hymenobacter sp. DG25A
KEGG pathway hye00450
Organism: Hymenobacter sp. DG25A (Prokaryotes > Bacteria > Bacteroidota > Hymenobacter)
Projected from a reference pathway through KEGG orthologs, so not all of it need apply to this organism.
Class: Metabolism > Metabolism of other amino acids

Reactions:
* Hydrogen selenide => Selenophosphoric acid. ATP + Hydrogen selenide + H2O <=> AMP + Selenophosphoric acid + Orthophosphate (R03595, EC 2.7.9.3). Catalysed by selenide, water dikinase: AM218_12565.
* Selenate => Adenylyl selenate. ATP + Selenate <=> Diphosphate + Adenylyl selenate (R04929, EC 2.7.7.4). Catalysed by sulfate adenylyltransferase subunit 1: AM218_07840; sulfate adenylyltransferase subunit 2: AM218_07835.
* Se-Methyl-L-selenocysteine => Methaneselenol. Se-Methyl-L-selenocysteine + H2O <=> Pyruvate + Ammonia + Methaneselenol (R09366, EC 4.4.1.1). Catalysed by cystathionine gamma-lyase: AM218_01800.
* Selenohomocysteine => L-Selenomethionine. Selenohomocysteine + 5-Methyltetrahydropteroyltri-L-glutamate <=> L-Selenomethionine + Tetrahydropteroyltri-L-glutamate (R09365, EC 2.1.1.13). Catalysed by 5-methyltetrahydrofolate--homocysteine methyltransferase: AM218_15125.
* L-Selenomethionine => Methaneselenol. L-Selenomethionine + H2O <=> Methaneselenol + Ammonia + 2-Oxobutanoate (R04770, EC 4.4.1.1, 4.4.1.11). Catalysed by cystathionine gamma-lyase: AM218_01800; methionine-gamma-lyase: AM218_11245.
* L-Selenomethionine => Selenomethionyl-tRNA(Met). ATP + L-Selenomethionine + tRNA(Met) <=> AMP + Diphosphate + Selenomethionyl-tRNA(Met) (R04773, EC 6.1.1.10). Catalysed by methionyl-tRNA synthetase: AM218_10785.
* Selenite => Hydrogen selenide. Hydrogen selenide + 3 NADP+ + 3 H2O <=> Selenite + 3 NADPH + 5 H+ (R03596, EC 1.8.1.9). Catalysed by thioredoxin reductase (NADPH): AM218_01785, AM218_06415.
* Methylselenic acid => Methaneselenol. 2 NADPH + 2 H+ + Methylselenic acid <=> 2 NADP+ + 2 H2O + Methaneselenol (R09372, EC 1.8.1.9). Catalysed by thioredoxin reductase (NADPH): AM218_01785, AM218_06415.
